MPB_bin_000002 (msysbio/microbetag): Glycerophospholipid metabolism
Organism: an organism or community that the file does not name
85 reactions and 8 genes.
The model file names no subsystems; reactions are grouped by the subsystem or pathway that their identifiers have in BiGG, VMH, KEGG or MetaCyc, so a group may be only a fragment of its pathway.

1. 2-acyl-glycerophospho-glycerol acyltransferase (n-C14:0)
   2-Acyl-sn-glycero-3-phosphoglycerol (n-C14:0) + ATP + Tetradecanoate (n-C14:0) → AMP + Phosphatidylglycerol (ditetradecanoyl, n-C14:0) + Diphosphate  (cytosol)
   MetaNetX MNXR94772

2. 2-acyl-glycerophospho-glycerol acyltransferase (n-C16:0)
   2-Acyl-sn-glycero-3-phosphoglycerol (n-C16:0) + ATP + Hexadecanoate (n-C16:0) → AMP + Phosphatidylglycerol (dihexadecanoyl, n-C16:0) + Diphosphate  (cytosol)
   MetaNetX MNXR94774

3. 2-acyl-glycerophospho-glycerol acyltransferase (n-C18:0)
   2-Acyl-sn-glycero-3-phosphoglycerol (n-C18:0) + ATP + Octadecanoate (n-C18:0) → AMP + Phosphatidylglycerol (dioctadecanoyl, n-C18:0) + Diphosphate  (cytosol)
   MetaNetX MNXR94776

4. 2-acyl-glycerophospho-glycerol acyltransferase (n-C18:1)
   2-Acyl-sn-glycero-3-phosphoglycerol (n-C18:1) + ATP + Octadecenoate (n-C18:1) → AMP + Phosphatidylglycerol (dioctadec-11-enoyl, n-C18:1) + Diphosphate  (cytosol)
   MetaNetX MNXR94777

5. Acyl-(acyl carrier protein):phosphate acyltransferase (C12:0)
   Dodecanoyl-ACP (n-C12:0ACP) + H+ + Phosphate → Acyl carrier protein + Dodecanoly-phosphate (n-C12:0)  (cytosol)
   Genes: MPB_bin_000002_contig_000001_473
   MetaNetX MNXR95395

6. Acyl-phosphate:glycerol-3-phosphate acyltransferase (C12:0)
   Dodecanoly-phosphate (n-C12:0) + Glycerol 3-phosphate → 1-dodecanoyl-sn-glycerol 3-phosphate + H+ + Phosphate  (cytosol)
   Genes: MPB_bin_000002_contig_000001_1757
   MetaNetX MNXR95869

7. 1-tetradecanoyl-sn-glycerol 3-phosphate O-acyltransferase (n-C12:0), EC 2.3.1.51
   1-dodecanoyl-sn-glycerol 3-phosphate + Dodecanoyl-ACP (n-C12:0ACP) → Acyl carrier protein + 1,2-didodecanoyl-sn-glycerol 3-phosphate  (cytosol)
   MetaNetX MNXR95558

8. CDP-diacylglycerol synthetase (n-C12:0), EC 2.7.7.41
   CTP + H+ + 1,2-didodecanoyl-sn-glycerol 3-phosphate → CDP-1,2-didodecanoylglycerol + Diphosphate  (cytosol)
   Genes: MPB_bin_000002_contig_000001_1446
   MetaNetX MNXR97154

9. Phosphatidylglycerol synthase (n-C12:0), EC 2.7.8.5
   CDP-1,2-didodecanoylglycerol + Glycerol 3-phosphate → CMP + H+ + Phosphatidylglycerophosphate (didodecanoyl, n-C12:0)  (cytosol)
   Genes: MPB_bin_000002_contig_000001_1239 or MPB_bin_000002_contig_000001_320
   MetaNetX MNXR102589

10. Phosphatidate phosphatase (n-C12:0)
   H2O + 1,2-didodecanoyl-sn-glycerol 3-phosphate → 1,2-Diacyl-sn-glycerol (didodecanoyl, n-C12:0) + Phosphate  (cytosol)
   MetaNetX MNXR102347

11. Diacylglycerol kinase (n-C12:0)
   1,2-Diacyl-sn-glycerol (didodecanoyl, n-C12:0) + ATP → ADP + H+ + 1,2-didodecanoyl-sn-glycerol 3-phosphate  (cytosol)
   Genes: MPB_bin_000002_contig_000001_1670
   MetaNetX MNXR97091

12. Acyl-(acyl carrier protein):phosphate acyltransferase (C14:1)
   H+ + Phosphate + Cis-tetradec-7-enoyl-[acyl-carrier protein] (n-C14:1) → Acyl carrier protein + Tetradecanoyl-phosphate (n-C14:1)  (cytosol)
   Genes: MPB_bin_000002_contig_000001_473
   MetaNetX MNXR95397

13. Acyl-phosphate:glycerol-3-phosphate acyltransferase (C14:1)
   Glycerol 3-phosphate + Tetradecanoyl-phosphate (n-C14:1) → 1-tetradec-7-enoyl-sn-glycerol 3-phosphate + H+ + Phosphate  (cytosol)
   Genes: MPB_bin_000002_contig_000001_1757
   MetaNetX MNXR95871

14. 1-tetradec-7-enoyl-sn-glycerol 3-phosphate O-acyltransferase (n-C14:1), EC 2.3.1.51
   1-tetradec-7-enoyl-sn-glycerol 3-phosphate + Cis-tetradec-7-enoyl-[acyl-carrier protein] (n-C14:1) → Acyl carrier protein + 1,2-ditetradec-7-enoyl-sn-glycerol 3-phosphate  (cytosol)
   MetaNetX MNXR95560

15. CDP-diacylglycerol synthetase (n-C14:1), EC 2.7.7.41
   CTP + H+ + 1,2-ditetradec-7-enoyl-sn-glycerol 3-phosphate → CDP-1,2-ditetradec-7-enoylglycerol + Diphosphate  (cytosol)
   MetaNetX MNXR97156

16. Phosphatidylglycerol synthase (n-C14:1)
   CDP-1,2-ditetradec-7-enoylglycerol + Glycerol 3-phosphate → CMP + H+ + Phosphatidylglycerophosphate (ditetradec-7-enoyl, n-C14:1)  (cytosol)
   Genes: MPB_bin_000002_contig_000001_320
   MetaNetX MNXR102591

17. Acyl-(acyl carrier protein):phosphate acyltransferase (C16:1)
   H+ + Cis-hexadec-9-enoyl-[acyl-carrier protein] (n-C16:1) + Phosphate → Acyl carrier protein + Hexadecanoyl-phosphate (n-C16:1)  (cytosol)
   Genes: MPB_bin_000002_contig_000001_473
   MetaNetX MNXR95399

18. Acyl-phosphate:glycerol-3-phosphate acyltransferase (C16:1)
   Glycerol 3-phosphate + Hexadecanoyl-phosphate (n-C16:1) → 1-hexadec-9-enoyl-sn-glycerol 3-phosphate + H+ + Phosphate  (cytosol)
   Genes: MPB_bin_000002_contig_000001_1757
   MetaNetX MNXR95873

19. 1-hexadec-7-enoyl-sn-glycerol 3-phosphate O-acyltransferase (n-C16:1), EC 2.3.1.51
   1-hexadec-9-enoyl-sn-glycerol 3-phosphate + Cis-hexadec-9-enoyl-[acyl-carrier protein] (n-C16:1) → Acyl carrier protein + 1,2-dihexadec-9-enoyl-sn-glycerol 3-phosphate  (cytosol)
   MetaNetX MNXR95564

20. CDP-diacylglycerol synthetase (n-C16:1), EC 2.7.7.41
   CTP + H+ + 1,2-dihexadec-9-enoyl-sn-glycerol 3-phosphate → CDP-1,2-dihexadec-9-enoylglycerol + Diphosphate  (cytosol)
   Genes: MPB_bin_000002_contig_000001_1446
   MetaNetX MNXR97159

21. Phosphatidylglycerol synthase (n-C16:1), EC 2.7.8.5
   CDP-1,2-dihexadec-9-enoylglycerol + Glycerol 3-phosphate → CMP + H+ + Phosphatidylglycerophosphate (dihexadec-9-enoyl, n-C16:1)  (cytosol)
   Genes: MPB_bin_000002_contig_000001_1239 or MPB_bin_000002_contig_000001_320
   MetaNetX MNXR102594

22. Phosphatidylserine syntase (n-C16:1), EC 2.7.8.8
   CDP-1,2-dihexadec-9-enoylglycerol + L-Serine → CMP + H+ + Phosphatidylserine (dihexadec-9-enoyl, n-C16:1)  (cytosol)
   MetaNetX MNXR103270

23. Phosphatidylserine decarboxylase (n-C16:1), EC 4.1.1.65
   H+ + Phosphatidylserine (dihexadec-9-enoyl, n-C16:1) → CO2 + Phosphatidylethanolamine (dihexadec-9enoyl, n-C16:1)  (cytosol)
   MetaNetX MNXR103233

24. Diacylglycerol kinase (n-C14:0)
   1,2-Diacyl-sn-glycerol (ditetradecanoyl, n-C14:0) + ATP → ADP + H+ + 1,2-ditetradecanoyl-sn-glycerol 3-phosphate  (cytosol)
   Genes: MPB_bin_000002_contig_000001_1670
   MetaNetX MNXR97092

25. CDP-diacylglycerol synthetase (n-C14:0), EC 2.7.7.41
   CTP + H+ + 1,2-ditetradecanoyl-sn-glycerol 3-phosphate → CDP-1,2-ditetradecanoylglycerol + Diphosphate  (cytosol)
   Genes: MPB_bin_000002_contig_000001_1446
   MetaNetX MNXR97155

26. Phosphatidylglycerol synthase (n-C14:0)
   CDP-1,2-ditetradecanoylglycerol + Glycerol 3-phosphate → CMP + H+ + Phosphatidylglycerophosphate (ditetradecanoyl, n-C14:0)  (cytosol)
   Genes: MPB_bin_000002_contig_000001_1239 or MPB_bin_000002_contig_000001_320
   MetaNetX MNXR102590

27. Diacylglycerol kinase (n-C14:1)
   1,2-Diacyl-sn-glycerol (ditetradec-7-enoyl, n-C14:1) + ATP → ADP + H+ + 1,2-ditetradec-7-enoyl-sn-glycerol 3-phosphate  (cytosol)
   MetaNetX MNXR97093

28. Diacylglycerol kinase (n-C16:0), EC 2.7.1.107
   1,2-Diacyl-sn-glycerol (dihexadecanoyl, n-C16:0) + ATP → ADP + H+ + 1,2-dihexadecanoyl-sn-glycerol 3-phosphate  (cytosol)
   Genes: MPB_bin_000002_contig_000001_1670
   MetaNetX MNXR97094

29. CDP-diacylglycerol synthetase (n-C16:0), EC 2.7.7.41
   CTP + H+ + 1,2-dihexadecanoyl-sn-glycerol 3-phosphate → CDP-1,2-dihexadecanoylglycerol + Diphosphate  (cytosol)
   Genes: MPB_bin_000002_contig_000001_1446
   MetaNetX MNXR97157

30. Phosphatidylglycerol synthase (n-C16:0), EC 2.7.8.5
   CDP-1,2-dihexadecanoylglycerol + Glycerol 3-phosphate → CMP + H+ + Phosphatidylglycerophosphate (dihexadecanoyl, n-C16:0)  (cytosol)
   Genes: MPB_bin_000002_contig_000001_1239 or MPB_bin_000002_contig_000001_320
   MetaNetX MNXR102592

31. Diacylglycerol kinase (n-C16:1)
   1,2-Diacyl-sn-glycerol (dihexadec-9-enoyl, n-C16:1) + ATP → ADP + H+ + 1,2-dihexadec-9-enoyl-sn-glycerol 3-phosphate  (cytosol)
   Genes: MPB_bin_000002_contig_000001_1670
   MetaNetX MNXR97097

32. Diacylglycerol kinase (n-C18:0)
   1,2-Diacyl-sn-glycerol (dioctadecanoyl, n-C18:0) + ATP → ADP + H+ + 1,2-dioctadecanoyl-sn-glycerol 3-phosphate  (cytosol)
   Genes: MPB_bin_000002_contig_000001_1670
   MetaNetX MNXR97098

33. CDP-diacylglycerol synthetase (n-C18:0), EC 2.7.7.41
   CTP + H+ + 1,2-dioctadecanoyl-sn-glycerol 3-phosphate → CDP-1,2-dioctadecanoylglycerol + Diphosphate  (cytosol)
   Genes: MPB_bin_000002_contig_000001_1446
   MetaNetX MNXR97160

34. Phosphatidylglycerol synthase (n-C18:0), EC 2.7.8.5
   CDP-1,2-dioctadecanoylglycerol + Glycerol 3-phosphate → CMP + H+ + Phosphatidylglycerophosphate (dioctadecanoyl, n-C18:0)  (cytosol)
   Genes: MPB_bin_000002_contig_000001_1239 or MPB_bin_000002_contig_000001_320
   MetaNetX MNXR102595

35. Diacylglycerol kinase (n-C18:1)
   1,2-Diacyl-sn-glycerol (dioctadec-11-enoyl, n-C18:1) + ATP → ADP + H+ + 1,2-dioctadec-11-enoyl-sn-glycerol 3-phosphate  (cytosol)
   Genes: MPB_bin_000002_contig_000001_1670
   MetaNetX MNXR97100

36. CDP-diacylglycerol synthetase (n-C18:1), EC 2.7.7.41
   CTP + H+ + 1,2-dioctadec-11-enoyl-sn-glycerol 3-phosphate → CDP-1,2-dioctadec-11-enoylglycerol + Diphosphate  (cytosol)
   Genes: MPB_bin_000002_contig_000001_1446
   MetaNetX MNXR97161

37. Phosphatidylglycerol synthase (n-C18:1), EC 2.7.8.5
   CDP-1,2-dioctadec-11-enoylglycerol + Glycerol 3-phosphate → CMP + H+ + Phosphatidylglycerophosphate (dioctadec-11-enoyl, n-C18:1)  (cytosol)
   Genes: MPB_bin_000002_contig_000001_1239 or MPB_bin_000002_contig_000001_320
   MetaNetX MNXR102596

38. Lysophospholipase L2 (2-acylglycerophosphotidate, n-C12:0), EC 3.1.1.5
   2-dodecanoyl-sn-glycerol 3-phosphate + H2O → Dodecanoate (n-C12:0) + Glycerol 3-phosphate + 2 H+  (cytosol)
   MetaNetX MNXR101162

39. 2-acyl-glycerophospho-ethanolamine acyltransferase (n-C12:0)
   2-Acyl-sn-glycero-3-phosphoethanolamine (n-C12:0) + ATP + Dodecanoate (n-C12:0) → AMP + Phosphatidylethanolamine (didodecanoyl, n-C12:0) + Diphosphate  (cytosol)
   MetaNetX MNXR94757

40. 2-acyl-glycerophospho-glycerol acyltransferase (n-C12:0)
   2-Acyl-sn-glycero-3-phosphoglycerol (n-C12:0) + ATP + Dodecanoate (n-C12:0) → AMP + Phosphatidylglycerol (didodecanoyl, n-C12:0) + Diphosphate  (cytosol)
   MetaNetX MNXR94771

41. Glycerol-3-phosphate acyltransferase (C12:0), EC 2.3.1.15
   Dodecanoyl-ACP (n-C12:0ACP) + Glycerol 3-phosphate → 1-dodecanoyl-sn-glycerol 3-phosphate + Acyl carrier protein  (cytosol)
   Genes: MPB_bin_000002_contig_000001_474
   MetaNetX MNXR99854

42. Glycerol-3-phosphate acyltransferase (C16:1), EC 2.3.1.15
   Glycerol 3-phosphate + Cis-hexadec-9-enoyl-[acyl-carrier protein] (n-C16:1) → 1-hexadec-9-enoyl-sn-glycerol 3-phosphate + Acyl carrier protein  (cytosol)
   Genes: MPB_bin_000002_contig_000001_1757 or MPB_bin_000002_contig_000001_474
   MetaNetX MNXR99859

43. Lysophospholipase L2 (2-acylglycerophosphoethanolamine, n-C16:1)
   2-Acyl-sn-glycero-3-phosphoethanolamine (n-C16:1) + H2O → Sn-Glycero-3-phosphoethanolamine + H+ + Hexadecenoate (n-C16:1)  (cytosol)
   MetaNetX MNXR101187

44. Glycerophosphodiester phosphodiesterase (Glycerophosphoethanolamine), EC 3.1.4.2, 3.1.4.46
   Sn-Glycero-3-phosphoethanolamine + H2O → Ethanolamine + Glycerol 3-phosphate + H+  (cytosol)
   Genes: MPB_bin_000002_contig_000001_1028
   Rhea 29319, 29320; KEGG R01470; MetaNetX MNXR100411

45. 2-acyl-glycerophospho-glycerol acyltransferase (n-C16:1)
   2-Acyl-sn-glycero-3-phosphoglycerol (n-C16:1) + ATP + Hexadecenoate (n-C16:1) → AMP + Phosphatidylglycerol (dihexadec-9-enoyl, n-C16:1) + Diphosphate  (cytosol)
   MetaNetX MNXR94775

46. Lysophospholipase L2 (2-acylglycerophosphoglycerol, n-C14:1)
   2-Acyl-sn-glycero-3-phosphoglycerol (n-C14:1) + H2O → Glycerophosphoglycerol + H+ + Tetradecenoate (n-C14:1)  (cytosol)
   MetaNetX MNXR101192

47. Glycerophosphodiester phosphodiesterase (Glycerophosphoglycerol), EC 3.1.4.46
   Glycerophosphoglycerol + H2O → Glycerol 3-phosphate + Glycerol + H+  (cytosol)
   MetaNetX MNXR100413

48. 2-acyl-glycerophospho-ethanolamine acyltransferase (n-C14:1)
   2-Acyl-sn-glycero-3-phosphoethanolamine (n-C14:1) + ATP + Tetradecenoate (n-C14:1) → AMP + Phosphatidylethanolamine (ditetradec-7-enoyl, n-C14:1) + Diphosphate  (cytosol)
   MetaNetX MNXR94759

49. 2-acyl-glycerophospho-glycerol acyltransferase (n-C14:1)
   2-Acyl-sn-glycero-3-phosphoglycerol (n-C14:1) + ATP + Tetradecenoate (n-C14:1) → AMP + Phosphatidylglycerol (ditetradec-7-enoyl, n-C14:1) + Diphosphate  (cytosol)
   MetaNetX MNXR94773

50. Lysophospholipase L2 (2-acylglycerophosphoglycerol, n-C16:1)
   2-Acyl-sn-glycero-3-phosphoglycerol (n-C16:1) + H2O → Glycerophosphoglycerol + H+ + Hexadecenoate (n-C16:1)  (cytosol)
   MetaNetX MNXR101194

51. Phosphatidate phosphatase (periplasmic, n-C14:1)
   H2O + 1,2-ditetradec-7-enoyl-sn-glycerol 3-phosphate → 1,2-Diacyl-sn-glycerol (ditetradec-7-enoyl, n-C14:1) + Phosphate  (periplasm)
   MetaNetX MNXR102349

52. Phosphatidate phosphatase (periplasmic, n-C16:1)
   H2O + 1,2-dihexadec-9-enoyl-sn-glycerol 3-phosphate → 1,2-Diacyl-sn-glycerol (dihexadec-9-enoyl, n-C16:1) + Phosphate  (periplasm)
   MetaNetX MNXR102353

53. Phosphatidylglycerol phosphate phosphatase (periplasm, n-C14:0), EC 3.1.3.27
   H2O + Phosphatidylglycerophosphate (didodecanoyl, n-C12:0) → Phosphatidylglycerol (didodecanoyl, n-C12:0) + Phosphate  (periplasm)
   MetaNetX MNXR102560

54. Phospholipase A1 (phosphatidylglycerol, n-C12:0) (periplasm)
   H2O + Phosphatidylglycerol (didodecanoyl, n-C12:0) → 2-Acyl-sn-glycero-3-phosphoglycerol (n-C12:0) + Dodecanoate (n-C12:0) + H+  (periplasm)
   MetaNetX MNXR102981

55. Phospholipase A2 (phosphatidylglycerol, n-C12:0) (periplasm)
   H2O + Phosphatidylglycerol (didodecanoyl, n-C12:0) → 1-Acyl-sn-glycero-3-phosphoglycerol (n-C12:0) + Dodecanoate (n-C12:0) + H+  (periplasm)
   MetaNetX MNXR103003

56. Lysophospholipase L1 (2-acylglycerophosphoglycerol, n-C12:0) (periplasm)
   1-Acyl-sn-glycero-3-phosphoglycerol (n-C12:0) + H2O → Dodecanoate (n-C12:0) + Glycerophosphoglycerol + H+  (periplasm)
   MetaNetX MNXR101155

57. Phosphatidylglycerol phosphate phosphatase (periplasm, n-C14:0)
   H2O + Phosphatidylglycerophosphate (ditetradecanoyl, n-C14:0) → Phosphatidylglycerol (ditetradecanoyl, n-C14:0) + Phosphate  (periplasm)
   MetaNetX MNXR102561

58. Cardiolipin synthase (periplasmic, n-C14:0)
   2 Phosphatidylglycerol (ditetradecanoyl, n-C14:0) ⇌ Cardiolipin (tetratetradecanoyl, n-C14:0) + Glycerol  (periplasm)
   MetaNetX MNXR96782

59. Cardiolipin hydrolase (periplasm, n-C14:0)
   Cardiolipin (tetratetradecanoyl, n-C14:0) + H2O → H+ + 1,2-ditetradecanoyl-sn-glycerol 3-phosphate + Phosphatidylglycerol (ditetradecanoyl, n-C14:0)  (periplasm)
   MetaNetX MNXR96775

60. Phosphatidate phosphatase (periplasmic, n-C14:0)
   H2O + 1,2-ditetradecanoyl-sn-glycerol 3-phosphate → 1,2-Diacyl-sn-glycerol (ditetradecanoyl, n-C14:0) + Phosphate  (periplasm)
   MetaNetX MNXR102348

61. Phospholipase A1 (phosphatidylglycerol, n-C14:0) (periplasm)
   H2O + Phosphatidylglycerol (ditetradecanoyl, n-C14:0) → 2-Acyl-sn-glycero-3-phosphoglycerol (n-C14:0) + H+ + Tetradecanoate (n-C14:0)  (periplasm)
   MetaNetX MNXR102982

62. Cardiolipin synthase (periplasmic, n-C16:0)
   2 Phosphatidylglycerol (dihexadecanoyl, n-C16:0) ⇌ Cardiolipin (tetrahexadecanoyl, n-C16:0) + Glycerol  (periplasm)
   MetaNetX MNXR96784

63. Cardiolipin hydrolase (periplasm, n-C16:0)
   Cardiolipin (tetrahexadecanoyl, n-C16:0) + H2O → H+ + 1,2-dihexadecanoyl-sn-glycerol 3-phosphate + Phosphatidylglycerol (dihexadecanoyl, n-C16:0)  (periplasm)
   MetaNetX MNXR96777

64. Phosphatidate phosphatase (periplasmic, n-C16:0), EC 3.1.3.4
   H2O + 1,2-dihexadecanoyl-sn-glycerol 3-phosphate → 1,2-Diacyl-sn-glycerol (dihexadecanoyl, n-C16:0) + Phosphate  (periplasm)
   MetaNetX MNXR102350

65. Phospholipase A1 (phosphatidylglycerol, n-C16:0) (periplasm)
   H2O + Phosphatidylglycerol (dihexadecanoyl, n-C16:0) → 2-Acyl-sn-glycero-3-phosphoglycerol (n-C16:0) + H+ + Hexadecanoate (n-C16:0)  (periplasm)
   MetaNetX MNXR102984

66. Cardiolipin synthase (periplasmic, n-C18:0)
   2 Phosphatidylglycerol (dioctadecanoyl, n-C18:0) ⇌ Cardiolipin (tetraoctadecanoyl, n-C18:0) + Glycerol  (periplasm)
   MetaNetX MNXR96787

67. Cardiolipin hydrolase (periplasm, n-C18:0)
   Cardiolipin (tetraoctadecanoyl, n-C18:0) + H2O → H+ + 1,2-dioctadecanoyl-sn-glycerol 3-phosphate + Phosphatidylglycerol (dioctadecanoyl, n-C18:0)  (periplasm)
   MetaNetX MNXR96779

68. Phosphatidate phosphatase (periplasmic, n-C18:0)
   H2O + 1,2-dioctadecanoyl-sn-glycerol 3-phosphate → 1,2-Diacyl-sn-glycerol (dioctadecanoyl, n-C18:0) + Phosphate  (periplasm)
   MetaNetX MNXR102354

69. Phospholipase A1 (phosphatidylglycerol, n-C18:0) (periplasm)
   H2O + Phosphatidylglycerol (dioctadecanoyl, n-C18:0) → 2-Acyl-sn-glycero-3-phosphoglycerol (n-C18:0) + H+ + Octadecanoate (n-C18:0)  (periplasm)
   MetaNetX MNXR102986

70. Cardiolipin synthase (periplasmic, n-C18:1)
   2 Phosphatidylglycerol (dioctadec-11-enoyl, n-C18:1) ⇌ Cardiolipin (tetraoctadec-11-enoyl, n-C18:1) + Glycerol  (periplasm)
   MetaNetX MNXR96788

71. Cardiolipin hydrolase (periplasm, n-C18:1)
   Cardiolipin (tetraoctadec-11-enoyl, n-C18:1) + H2O → H+ + 1,2-dioctadec-11-enoyl-sn-glycerol 3-phosphate + Phosphatidylglycerol (dioctadec-11-enoyl, n-C18:1)  (periplasm)
   MetaNetX MNXR96780

72. Phosphatidate phosphatase (periplasmic, n-C18:1)
   H2O + 1,2-dioctadec-11-enoyl-sn-glycerol 3-phosphate → 1,2-Diacyl-sn-glycerol (dioctadec-11-enoyl, n-C18:1) + Phosphate  (periplasm)
   MetaNetX MNXR102356

73. Phospholipase A1 (phosphatidylglycerol, n-C18:1) (periplasm)
   H2O + Phosphatidylglycerol (dioctadec-11-enoyl, n-C18:1) → 2-Acyl-sn-glycero-3-phosphoglycerol (n-C18:1) + H+ + Octadecenoate (n-C18:1)  (periplasm)
   MetaNetX MNXR102987

74. Phosphatidylglycerol phosphate phosphatase (periplasm, n-C14:1)
   H2O + Phosphatidylglycerophosphate (ditetradec-7-enoyl, n-C14:1) → Phosphatidylglycerol (ditetradec-7-enoyl, n-C14:1) + Phosphate  (periplasm)
   MetaNetX MNXR102562

75. Phospholipase A1 (phosphatidylglycerol, n-C14:1) (periplasm)
   H2O + Phosphatidylglycerol (ditetradec-7-enoyl, n-C14:1) → 2-Acyl-sn-glycero-3-phosphoglycerol (n-C14:1) + H+ + Tetradecenoate (n-C14:1)  (periplasm)
   MetaNetX MNXR102983

76. Phosphatidylglycerol phosphate phosphatase (periplasm, n-C16:0), EC 3.1.3.27
   H2O + Phosphatidylglycerophosphate (dihexadecanoyl, n-C16:0) → Phosphatidylglycerol (dihexadecanoyl, n-C16:0) + Phosphate  (periplasm)
   MetaNetX MNXR102563

77. Phosphatidylglycerol phosphate phosphatase (periplasm, n-C16:1), EC 3.1.3.27
   H2O + Phosphatidylglycerophosphate (dihexadec-9-enoyl, n-C16:1) → Phosphatidylglycerol (dihexadec-9-enoyl, n-C16:1) + Phosphate  (periplasm)
   MetaNetX MNXR102565

78. Phospholipase A1 (phosphatidylglycerol, n-C16:1) (periplasm)
   H2O + Phosphatidylglycerol (dihexadec-9-enoyl, n-C16:1) → 2-Acyl-sn-glycero-3-phosphoglycerol (n-C16:1) + H+ + Hexadecenoate (n-C16:1)  (periplasm)
   MetaNetX MNXR102985

79. Phosphatidylglycerol phosphate phosphatase (periplasm, n-C18:0), EC 3.1.3.27
   H2O + Phosphatidylglycerophosphate (dioctadecanoyl, n-C18:0) → Phosphatidylglycerol (dioctadecanoyl, n-C18:0) + Phosphate  (periplasm)
   MetaNetX MNXR102566

80. Phosphatidylglycerol phosphate phosphatase (periplasm, n-C18:1), EC 3.1.3.27
   H2O + Phosphatidylglycerophosphate (dioctadec-11-enoyl, n-C18:1) → Phosphatidylglycerol (dioctadec-11-enoyl, n-C18:1) + Phosphate  (periplasm)
   MetaNetX MNXR102567

81. Phospholipase A1 (phosphatidate, n-C12:0) (periplasm), EC 3.1.1.32
   H2O + 1,2-didodecanoyl-sn-glycerol 3-phosphate → 2-dodecanoyl-sn-glycerol 3-phosphate + Dodecanoate (n-C12:0)  (periplasm)
   MetaNetX MNXR102967

82. Phospholipase A1 (phosphatidylethanolamine, n-C12:0) (periplasm)
   H2O + Phosphatidylethanolamine (didodecanoyl, n-C12:0) → 2-Acyl-sn-glycero-3-phosphoethanolamine (n-C12:0) + Dodecanoate (n-C12:0) + H+  (periplasm)
   MetaNetX MNXR102974

83. Phospholipase A1 (phosphatidylethanolamine, n-C14:1) (periplasm)
   H2O + Phosphatidylethanolamine (ditetradec-7-enoyl, n-C14:1) → 2-Acyl-sn-glycero-3-phosphoethanolamine (n-C14:1) + H+ + Tetradecenoate (n-C14:1)  (periplasm)
   MetaNetX MNXR102976

84. Phospholipase A1 (phosphatidylethanolamine, n-C16:1) (periplasm)
   H2O + Phosphatidylethanolamine (dihexadec-9enoyl, n-C16:1) → 2-Acyl-sn-glycero-3-phosphoethanolamine (n-C16:1) + H+ + Hexadecenoate (n-C16:1)  (periplasm)
   MetaNetX MNXR102978

85. Sulfite reductase
   5 H+ + 3 NADH + Sulfite → 3 H2O + Hydrogen sulfide + 3 NAD+  (cytosol)
   KEGG R10146; MetaNetX MNXR104457

Genes: MPB_bin_000002_contig_000001_473, MPB_bin_000002_contig_000001_1757, MPB_bin_000002_contig_000001_1670, MPB_bin_000002_contig_000001_1446, MPB_bin_000002_contig_000001_474, MPB_bin_000002_contig_000001_1028, MPB_bin_000002_contig_000001_1239, MPB_bin_000002_contig_000001_320